One subsystem of LPL_RA7 (Devlin-Moyer/macaw), a genome-scale metabolic model of Lactiplantibacillus plantarum WCFS1: 3 reactions and 2 genes.

reaction | equation | compartment | EC | gene rule | PMID
nicotinamide mononucleotide adenylyltransferase;nicotinate nucleotide adenylyltransferase;nicotinate mononucleotide adenylyltransferase;nicotinate-mononucleotide adenylyltransferase | ATP + beta-nicotinate D-ribonucleotide + H+ → nicotinate adenine dinucleotide + diphosphate | system | 2.7.7.18 | lp_1530 | -
NAD+ synthetase, glutamine dependent;glutamine-dependent NAD synthase;glutamine-dependent NAD(+) synthetase;NAD synthetase (glutamine dependent) | ATP + nicotinate adenine dinucleotide + L-glutamine + H2O → AMP + L-glutamate + NAD+ + diphosphate + H+ | system | 6.3.5.1 | lp_0566 | -
NAD+ synthetase, NH3-dependent | ammonium + ATP + nicotinate adenine dinucleotide → AMP + NAD+ + diphosphate + H+ | system | 6.3.1.5 | lp_0566 | -

Subsystem: NAD biosynthesis I (from aspartate)